Pyruvate metabolism in an organism or community that the file does not name
Subsystem of AB141P03 (celawson87/reverseEcology), a genome-scale metabolic model of an organism or community that the file does not name. It holds 5 reactions and 6 genes.
The model file names no subsystems; reactions are grouped by the subsystem or pathway that their identifiers have in BiGG, VMH, KEGG or MetaCyc, so a group may be only a fragment of its pathway.

1. S-(2-Hydroxyacyl)glutathione hydrolase (rxn01274_c), EC 3.1.2.6
   H2O + (R)-S-Lactoylglutathione → GSH + H+ + D-Lactate  (cytosol)
   Genes: AB141P03_CDS_1209

2. (S)-Malate:NADP+ oxidoreductase(oxaloacetate-decarboxylating) (rxn00161_c), EC 1.1.1.40
   NADP + L-Malate → NADPH + CO2 + Pyruvate  (cytosol)
   Genes: AB141P03_CDS_954

3. (S)-Lactate:ferricytochrome-c 2-oxidoreductase (rxn00145_c), EC 1.1.2.3
   2 Cytochrome c3+ + L-Lactate ⇌ Pyruvate + 2 H+ + 2 Cytochrome c2+  (cytosol)
   Genes: AB141P03_CDS_1049 or AB141P03_CDS_1294

4. ATP:pyruvate,orthophosphate phosphotransferase (rxn00151_c), EC 2.7.9.1
   ATP + Phosphate + Pyruvate + H+ ⇌ PPi + AMP + Phosphoenolpyruvate  (cytosol)
   Genes: AB141P03_CDS_728

5. Orthophosphate:oxaloacetate carboxyl-lyase (phosphorylating) (rxn00251_c), EC 4.1.1.31
   Phosphate + Oxaloacetate + 2 H+ ⇌ H2O + CO2 + Phosphoenolpyruvate  (cytosol)
   Genes: AB141P03_CDS_729

Genes: AB141P03_CDS_1209, AB141P03_CDS_954, AB141P03_CDS_729, AB141P03_CDS_1049, AB141P03_CDS_1294, AB141P03_CDS_728